Lactobacillus rhamnosus strain Lrh14 (Tjmoutinho/Lactobacillus): Starch and sucrose metabolism
Organism: Lacticaseibacillus rhamnosus
12 reactions and 13 genes.
The model file names no subsystems; reactions are grouped by the subsystem or pathway that their identifiers have in BiGG, VMH, KEGG or MetaCyc, so a group may be only a fragment of its pathway.

1. ATP:alpha-D-glucose-1-phosphate adenylyltransferase (rxn00695_c), EC 2.7.7.27
   ATP + Glucose-1-phosphate <=> PPi + ADPglucose  (cytosol)
   Genes: 47715_._167_._peg_._2481 and 47715_._167_._peg_._2482

2. alpha,alpha-Trehalose:orthophosphate beta-D-glucosyltransferase (rxn01966_c), EC 2.4.1.64
   Phosphate + TRHL <=> D-Glucose + beta-D-Glucose 1-phosphate  (cytosol)
   Genes: 47715_._167_._peg_._1189

3. Maltose:phosphate 1-beta-D-glucosyltransferase (rxn01132_c), EC 2.4.1.8
   Phosphate + Maltose <=> D-Glucose + beta-D-Glucose 1-phosphate  (cytosol)
   Genes: 47715_._167_._peg_._1189

4. alpha,alpha-Trehalose-6-phosphate phosphoglucohydrolase (rxn00606_c), EC 3.2.1.122, 3.2.1.93
   H2O + Trehalose 6-phosphate <=> D-Glucose + D-glucose-6-phosphate  (cytosol)
   Genes: 47715_._167_._peg_._1308

5. Maltodextrin glucosidase (maltotriose) (rxn05746_c), EC 2.4.1.8, 3.2.1.20
   H2O + Amylotriose <=> D-Glucose + Maltose  (cytosol)
   Genes: 47715_._167_._peg_._2674

6. alpha,alpha-Trehalose glucohydrolase (rxn00007_c), EC 3.2.1.28
   H2O + TRHL <=> 2 D-Glucose  (cytosol)
   Genes: 47715_._167_._peg_._495

7. maltose glucohydrolase (rxn00022_c), EC 3.2.1.20
   H2O + Maltose => 2 D-Glucose  (cytosol)
   Genes: 47715_._167_._peg_._2674 or (47715_._167_._peg_._2369 or 47715_._167_._peg_._2656 or 47715_._167_._peg_._539)

8. beta-D-Glucose 1-phosphate 1,6-phosphomutase (rxn01967_c), EC 5.4.2.6
   beta-D-Glucose 1-phosphate <=> beta-D-Glucose 6-phosphate  (cytosol)
   Genes: 47715_._167_._peg_._1190 or 47715_._167_._peg_._1190

9. cellobiose glucohydrolase (rxn00020_c), EC 3.2.1.21
   H2O + CELB => 2 beta-D-Glucose  (cytosol)
   Genes: 47715_._167_._peg_._715

10. 3-phospho-D-glyceroyl-phosphate:alpha-D-glucose-1-phosphate 6-phosphotransferase (rxn01215_c), EC 2.7.1.106
   H+ + Glucose-1-phosphate + 1,3-Bisphospho-D-glycerate <=> 3-Phosphoglycerate + alpha-D-glucose-1,6-biphosphate  (cytosol)
   Genes: 47715_._167_._peg_._895

11. Maltose-6'-phosphate 6-phosphoglucohydrolase (rxn00607_c), EC 3.2.1.122
   H2O + maltose-6-phosphate => D-Glucose + D-glucose-6-phosphate  (cytosol)
   Genes: 47715_._167_._peg_._2118

12. cellobiose glucohydrolase (rxn00222_c), EC 3.2.1.21, 3.2.1.74
   H2O + CELB => 2 D-Glucose  (cytosol)
   Genes: 47715_._167_._peg_._715

Genes: 47715_._167_._peg_._2674, 47715_._167_._peg_._2369, 47715_._167_._peg_._2656, 47715_._167_._peg_._539, 47715_._167_._peg_._2481, 47715_._167_._peg_._2482, 47715_._167_._peg_._1189, 47715_._167_._peg_._715, 47715_._167_._peg_._895, 47715_._167_._peg_._1190, 47715_._167_._peg_._1308, 47715_._167_._peg_._2118, 47715_._167_._peg_._495